One subsystem of 07_mko_biomass_model (xinlia/BuildGEM), a genome-scale metabolic model of Methylomonas koyamae: 11 reactions.
The model file names no subsystems; reactions are grouped by the subsystem or pathway that their identifiers have in BiGG, VMH, KEGG or MetaCyc, so a group may be only a fragment of its pathway.

- Methane [periplasm] + O2 [periplasm] + Ubiquinol-8 [membrane] → Methanol [periplasm] + H2O [periplasm] + Ubiquinone-8 [membrane]. Particulate methane monooxygenase (EC 1.14.18.3), no gene assigned.
- 2 Ferricytochrome c + Methanol → Formaldehyde + 2 Ferrocytochrome C + 2 H+ in the periplasm. Methanol dehydrogenase (EC 1.1.2.7), no gene assigned.
- 5,6,7,8-tetrahydromethanopterin + Formaldehyde → 5,10-Methylenetetrahydromethanopterin + H2O in the cytosol. 8-tetrahydromethanopterin hydro-lyase (EC 4.2.1.147, 4.3.-.-), no gene assigned.
- NADP+ + 5,10-Methylenetetrahydromethanopterin → 5,10-Methenyltetrahydromethanopterin + NADPH in the cytosol. methylene-tetrahydromethanopterin dehydrogenase (EC 1.5.1.-), no gene assigned.
- 5,10-Methenyltetrahydromethanopterin + H2O ⇌ 5-Formyl-5,6,7,8-tetrahydromethanopterin + H+ in the cytosol. methenyltetrahydromethanopterin cyclohydrolase (EC 3.5.4.27), no gene assigned.
- Arabino-3-hexulose-6-P ⇌ Beta-D-Fructose 6-phosphate in the cytosol. 3-hexulose-6-phosphate isomerase (EC 5.3.1.27), no gene assigned.
- L-Serine + 5,6,7,8-tetrahydromethanopterin → 5,10-Methylenetetrahydromethanopterin + H2O + Glycine in the cytosol. glycine hydroxymethyltransferase (EC 2.1.2.-, 2.1.2.1), no gene assigned.
- Formylmethanofuran + 5,6,7,8-tetrahydromethanopterin → Methanofuran + 5-Formyl-5,6,7,8-tetrahydromethanopterin in the cytosol. formylmethanofuran--tetrahydromethanopterin N-formyltransferase (EC 2.3.1.101), no gene assigned.
- CO2 + 2 Reduced ferredoxin + Methanofuran + 2 H+ → 2 Oxidized ferredoxin + Formylmethanofuran + H2O in the cytosol. formylmethanofuran:ferredoxin oxidoreductase (EC 1.2.99.5), no gene assigned.
- Formylmethanofuran + H2O ⇌ Formate + Methanofuran in the cytosol. formylmethanofuran dehydrogenase (EC 1.2.99.5), no gene assigned.
- NAD+ + Formate → NADH + CO2 + H+ in the cytosol. Formate dehydrogenase (EC 1.2.1.2), no gene assigned.

Subsystem: Methane metabolism